Tryptophan metabolism - Phaeobacter inhibens 2.10
KEGG pathway pgl00380
Organism: Phaeobacter inhibens 2.10 (Prokaryotes > Bacteria > Alphaproteobacteria > Phaeobacter)
Genes are placed on KEGG's reference pathway by orthology. The organism may not use every step.
Class: Metabolism > Amino acid metabolism

[Reactions]
  L-Tryptophan => L-Formylkynurenine. L-Tryptophan + Oxygen <=> L-Formylkynurenine (R00678, EC 1.13.11.11). Catalysed by tryptophan 2,3-dioxygenase: kynA (PGA2_c09840).
  3-Hydroxy-L-kynurenine => 3-Hydroxyanthranilate. 3-Hydroxy-L-kynurenine + H2O <=> 3-Hydroxyanthranilate + L-Alanine (R02668, EC 3.7.1.3). Catalysed by kynureninase: kynU (PGA2_c09850).
  5-Hydroxy-L-tryptophan => Serotonin. 5-Hydroxy-L-tryptophan <=> Serotonin + CO2 (R02701, EC 4.1.1.28). Catalysed by aromatic-L-amino-acid/L-tryptophan decarboxylase: PGA2_c01300, PGA2_c20290.
  L-Tryptophan => Tryptamine. L-Tryptophan <=> Tryptamine + CO2 (R00685, EC 4.1.1.105, 4.1.1.28). Catalysed by aromatic-L-amino-acid/L-tryptophan decarboxylase: PGA2_c01300, PGA2_c20290.
  3-Hydroxyanthranilate => Cinnavalininate. 2 3-Hydroxyanthranilate + 4 Oxygen <=> Cinnavalininate + 2 Superoxide + 2 Hydrogen peroxide + 2 H+ (R02670, EC 1.11.1.21, 1.11.1.6). Catalysed by catalase: PGA2_c23420, PGA2_c23440; catalase-peroxidase: katG (PGA2_95p050).
  Indole-3-acetaldehyde => Indole-3-acetate. Indole-3-acetaldehyde + NAD+ + H2O <=> Indole-3-acetate + NADH + H+ (R02678, EC 1.2.1.3). Catalysed by aldehyde dehydrogenase (NAD+): betB (PGA2_239p0230), PGA2_239p1560, PGA2_95p210, PGA2_c00580, PGA2_c31070, PGA2_c31290.
  (Indol-3-yl)acetamide => Indole-3-acetate. (Indol-3-yl)acetamide + H2O <=> Indole-3-acetate + Ammonia (R03096, EC 3.5.1.4). Catalysed by amidase: PGA2_c11890, PGA2_c19150.
  3-Indoleacetonitrile => (Indol-3-yl)acetamide. (Indol-3-yl)acetamide <=> 3-Indoleacetonitrile + H2O (R04020, EC 4.2.1.84). Catalysed by nitrile hydratase subunit alpha: nthA (PGA2_c21900); nitrile hydratase subunit beta: nthB (PGA2_c21890).
  L-Formylkynurenine => Formylanthranilate. L-Formylkynurenine + H2O <=> Formylanthranilate + L-Alanine (R03936, EC 3.7.1.3). Catalysed by kynureninase: kynU.
  L-Kynurenine => Anthranilate. L-Kynurenine + H2O <=> Anthranilate + L-Alanine (R00987, EC 3.7.1.3). Catalysed by kynureninase: kynU.
  2-Oxoadipate => Glutaryl-CoA. 2-Oxoadipate + CoA + NAD+ <=> Glutaryl-CoA + CO2 + NADH + H+ (R01933, EC 1.2.1.-). Catalysed by dihydrolipoyl dehydrogenase: lpdA (PGA2_95p350), lpd (PGA2_c03140), lpdA1 (PGA2_c17190); 2-oxoglutarate dehydrogenase E2 component (dihydrolipoamide succinyltransferase): sucB (PGA2_c03160).
  Glutaryl-CoA => Crotonoyl-CoA. Glutaryl-CoA + Electron-transferring flavoprotein <=> Crotonoyl-CoA + Reduced electron-transferring flavoprotein + CO2 (R02488, EC 1.3.8.6). Catalysed by glutaryl-CoA dehydrogenase: PGA2_c15580.
  Crotonoyl-CoA => (S)-3-Hydroxybutanoyl-CoA. (S)-3-Hydroxybutanoyl-CoA <=> Crotonoyl-CoA + H2O (R03026, EC 4.2.1.17). Catalysed by 3-hydroxyacyl-CoA dehydrogenase / enoyl-CoA hydratase / 3-hydroxybutyryl-CoA epimerase: fadJ (PGA2_c12020).
  (S)-3-Hydroxybutanoyl-CoA => Acetoacetyl-CoA. (S)-3-Hydroxybutanoyl-CoA + NAD+ <=> Acetoacetyl-CoA + NADH + H+ (R01975, EC 1.1.1.35). Catalysed by 3-hydroxyacyl-CoA dehydrogenase / enoyl-CoA hydratase / 3-hydroxybutyryl-CoA epimerase: fadJ.
  Acetoacetyl-CoA => Acetyl-CoA. 2 Acetyl-CoA <=> CoA + Acetoacetyl-CoA (R00238, EC 2.3.1.9). Catalysed by acetyl-CoA C-acetyltransferase: phaA (PGA2_c02990), fadA2 (PGA2_c12030), PGA2_c31450, phbA (PGA2_c32560).
  5-Hydroxykynurenine => 5-Hydroxykynurenamine. 5-Hydroxykynurenamine + CO2 <=> 5-Hydroxykynurenine (R04909, EC 4.1.1.28). Catalysed by aromatic-L-amino-acid/L-tryptophan decarboxylase: PGA2_c01300, PGA2_c20290.
  5-Hydroxyindoleacetaldehyde => 5-Hydroxyindoleacetate. 5-Hydroxyindoleacetaldehyde + NAD+ + H2O <=> 5-Hydroxyindoleacetate + H+ + NADH (R04903, EC 1.2.1.3). Catalysed by aldehyde dehydrogenase (NAD+): betB, PGA2_239p1560, PGA2_95p210, PGA2_c00580, PGA2_c31070, PGA2_c31290.
